One subsystem of 1232659.5 (emmamglass/Bacterial_Pathogens_GENRE_Database), a genome-scale metabolic model of Haemophilus influenzae 2019: 20 reactions and 16 genes.
The model file names no subsystems; reactions are grouped by the subsystem or pathway that their identifiers have in BiGG, VMH, KEGG or MetaCyc, so a group may be only a fragment of its pathway.
The model names genes by KEGG entries, such as hik:HifGL_001202. These are probably homologs, not this organism's own genes.

reaction | equation | compartment | EC | gene rule | PMID
Gtp 8,9-Hydrolase | H2O + GTP -> Formamidopyrimidine nucleoside triphosphate + H+ | cytosol | 3.5.4.16 | hik:HifGL_001202 or ruk:A4V00_00365 | -
Formamidopyrimidine Nucleoside Triphosphate Amidohydrolase | H2O + Formamidopyrimidine nucleoside triphosphate <-> Formate + 2,5-Diaminopyrimidine nucleoside triphosphate + H+ | cytosol | 3.5.4.16 | hik:HifGL_001202 or ruk:A4V00_00365 | -
2,5-Diaminopyrimidine Nucleoside Triphosphate Mutase | 2,5-Diaminopyrimidine nucleoside triphosphate <-> 2,5-Diamino-6-(5'-triphosphoryl-3',4'-trihydroxy-2'-oxopentyl)- amino-4-oxopyrimidine | cytosol | 3.5.4.16 | hik:HifGL_001202 or ruk:A4V00_00365 | -
2-Amino-4-Hydroxy-6-(Erythro-1,2,3-Trihydroxypropyl) Dihydropteridine Triphosphate Hydrolase | 2,5-Diamino-6-(5'-triphosphoryl-3',4'-trihydroxy-2'-oxopentyl)- amino-4-oxopyrimidine -> 7,8-Dihydroneopterin 3'-triphosphate + H2O | cytosol | 3.5.4.16 | hik:HifGL_001202 or ruk:A4V00_00365 | -
2-Amino-4-Hydroxy-6-(Erythro-1,2,3-Trihydroxypropyl) Dihydropteridine Triphosphate Lyase | 7,8-Dihydroneopterin 3'-triphosphate <-> Triphosphate + 6-Pyruvoyltetrahydropterin | cytosol | 4.2.3.12 | hip:CGSHiEE_06090 | -
7,8-Dihydroneopterin 3'-Triphosphate Acetaldehyde-Lyase (6-Carboxy-5,6,7,8-Tetrahydropterin And Triphosphate-Forming) | H2O + 7,8-Dihydroneopterin 3'-triphosphate <-> 2-amino-4-oxo-3,4,5,6,7,8-hexahydropteridine-6-carboxylate + Acetaldehyde + H+ + Triphosphate | cytosol | 4.1.2.50 | hip:CGSHiEE_06090 | -
Dihydroneopterin triphosphate pyrophosphatase | H2O + 7,8-Dihydroneopterin 3'-triphosphate -> Dihydroneopterin phosphate + PPi + H+ | cytosol | 3.6.1.-, 3.6.1.67 | hif:HIBPF_02600 | -
2-Amino-4-Hydroxy-6-(Erythro-1,2,3-Trihydroxypropyl) Dihydropteridine Triphosphate Phosphohydrolase (Alkaline Optimum) | 3 H2O + 7,8-Dihydroneopterin 3'-triphosphate -> 3 Phosphate + 2 H+ + Dihydroneopterin | cytosol | 3.1.3.1 | llm:llmg_1854 | -
Dihydroneopterin Aldolase | Dihydroneopterin <-> Glycolaldehyde + 6-hydroxymethyl dihydropterin | cytosol | 4.1.2.25 | hie:R2846_0320 | -
2-Amino-4-hydroxy-6-hydroxymethyl-7,8-dihydropteridine:4- | 6-hydroxymethyl dihydropterin + ABEE <-> H2O + Dihydropteroate | cytosol | 2.5.1.15 | hip:CGSHiEE_04925 | -
7,8-dihydrofolate synthetase | ATP + L-Glutamate + Dihydropteroate -> Dihydrofolate + ADP + Phosphate + H+ | cytosol | 6.3.2.12, 6.3.2.17 | hif:HIBPF_06450 | -
2-amino-4-hydroxy-6-hydroxymethyldihydropteridine diphosphokinase | ATP + 6-hydroxymethyl dihydropterin <-> AMP + 2 H+ + 2-Amino-4-hydroxy-6-hydroxymethyl-7-8-dihydropteridinediphosphate | cytosol | 2.7.6.3 | hik:HifGL_001564 | -
(2-amino-4-hydroxy-7,8-dihydropteridin-6-yl)methyl-diphosphate:4-aminobenzoate 2-amino-4-hydroxydihydropteridine-6-methenyltransferase | ABEE + 2-Amino-4-hydroxy-6-hydroxymethyl-7-8-dihydropteridinediphosphate -> Dihydropteroate + PPi | cytosol | 2.5.1.15 | hip:CGSHiEE_04925 | -
Aminodeoxychorismate Synthase | Chorismate + L-Glutamine <-> ADC + L-Glutamate | cytosol | 2.6.1.85 | hip:CGSHiEE_06185 or haeg:NCTC8502_01298 or rha:RHA1_ro06665 | -
Folylpolyglutamate synthase | ATP + L-Glutamate + Tetrahydrofolate <-> THF-L-glutamate + ADP + Phosphate + H+ | cytosol | 6.3.2.17 | hif:HIBPF_06450 | -
Tetrahydrofolyl-[Glu](n):L-glutamate gamma-ligase (ADP-forming) | ATP + L-Glutamate <-> ADP + Phosphate + THF-L-glutamate | cytosol | 6.3.2.17 | hif:HIBPF_06450 | -
Aminodeoxychorismate Lyase | ADC -> Pyruvate + H+ + ABEE | cytosol | 4.1.3.38 | hiw:NTHI477_00567 | -
Molybdenum Cofactor Biosynthesis Protein 1 | H2O + GTP -> 8-amino-2,12,12-trihydroxy-4,4a,5a,6,9,10,11,11a,12,12a-decahydro-[1,3,2]dioxaphosphinino[4',5':5,6]pyrano[3,2-g]pteridine 2-oxide + PPi + H+ | cytosol | 4.1.99.18 | hiw:NTHI477_00460 | -
7-Aminomethyl-7-Carbaguanine:Nadp+ Oxidoreductase | 2 NADP + Base Q <-> 7-Cyano-7-deazaguanine + 2 NADPH + 3 H+ | cytosol | 1.7.1.13 | hip:CGSHiEE_04200 | -
7-carboxy-7-carbaguanine:ammonia ligase (ADP-forming) | 2-amino-4-oxo-4,7-dihydro-3H-pyrrolo[2,3-d]pyrimidine-5-carboxylate + ATP + NH3 -> H2O + ADP + Phosphate + H+ + 7-Cyano-7-deazaguanine | cytosol | 6.3.4.20 | hie:R2846_1153 | -

Subsystem: Folate biosynthesis